One subsystem of Path2Models BMID000000140235, a genome-scale metabolic model of Bdellovibrio bacteriovorus (strain ATCC 15356 / DSM 50701 / NCIB 9529 / HD100): 6 reactions and 6 genes.
The model assigns no subsystems; reactions are grouped by the KEGG pathway of their KEGG reaction, so a group may be only a fragment of its pathway. Arrows are two-way because the pipeline did not curate directions.

- H(+) + AMP + Holo-[carboxylase] <=> biotinyl-5'-AMP + Apo-[carboxylase] in the intracellular. Biotinyl-5'-AMP:apo-[carboxylase] ligase (AMP-forming) (EC 6.3.4.10, 6.3.4.11, 6.3.4.15, 6.3.4.9), encoded by BD_RS12630.
- H(+) + ATP + biotin <=> diphosphate(3-) + biotinyl-5'-AMP in the intracellular. biotin:CoA ligase (AMP-forming) (EC 6.2.1.11, 6.3.4.10, 6.3.4.11, 6.3.4.15, 6.3.4.9), encoded by BD_RS12630.
- H(+) + NADPH + 3-Ketoglutaryl-[acp] methyl ester <=> NADP(+) + 3-Hydroxyglutaryl-[acp] methyl ester in the intracellular. 3-hydroxyglutaryl-[acp]-methyl-ester:NADP+ oxidoreductase (EC 1.1.1.100), encoded by BD_RS01300 or BD_RS01865 or BD_RS02325 or fabG.
- H(+) + NADPH + 3-Ketopimeloyl-[acp] methyl ester <=> NADP(+) + 3-Hydroxypimeloyl-[acp] methyl ester in the intracellular. 3-hydroxypimeloyl-[acp]-methyl-ester:NADP+ oxidoreductase (EC 1.1.1.100), encoded by BD_RS01300 or BD_RS01865 or BD_RS02325 or fabG.
- CO(2) + holo-[acyl-carrier protein] + 3-Ketopimeloyl-[acp] methyl ester <=> carboxyacetyl-[acyl-carrier protein] + Glutaryl-[acp] methyl ester in the intracellular. glutaryl-[acp]-methyl-ester:malonyl-[acyl-carrier protein] C-acyltransferase (decarboxylating) (EC 2.3.1.179, 2.3.1.41), encoded by fabF.
- CO(2) + holo-[acyl-carrier protein] + 3-Ketoglutaryl-[acp] methyl ester <=> carboxyacetyl-[acyl-carrier protein] + Malonyl-[acp] methyl ester in the intracellular. malonyl-[acyl-carrier protein]-methyl-ester:malonyl-[acyl-carrier protein] C-acyltransferase (EC 2.3.1.179, 2.3.1.41), encoded by fabF.

Genes: BD_RS12630, BD_RS01300, BD_RS01865, BD_RS02325, fabG, fabF

Subsystem: Biotin metabolism